Metabolic pathways - Burkholderia thailandensis 2003015869 (part 5 of 10)
KEGG pathway btha01100
Organism: Burkholderia thailandensis 2003015869 (Prokaryotes > Bacteria > Betaproteobacteria > Burkholderia)
Projected from a reference pathway through KEGG orthologs, so not all of it need apply to this organism.

## Cobalamin biosynthesis, anaerobic, uroporphyrinogen III => sirohydrochlorin => cobyrinate a,c-diamide (module M00924, partly present)
Step 4: Cobalt-sirohydrochlorin <=> Cobalt-factor III. Cobalt-sirohydrochlorin + S-Adenosyl-L-methionine <=> Cobalt-factor III + S-Adenosyl-L-homocysteine (R05808, EC 2.1.1.151). Catalysed by precorrin-2/cobalt-factor-2 C20-methyltransferase: DR62_2836.
Step 5: Cobalt-factor III <=> Cobalt-precorrin 4. S-Adenosyl-L-methionine + Cobalt-factor III + Reduced acceptor <=> S-Adenosyl-L-homocysteine + Cobalt-precorrin 4 + Acceptor (R11580, EC 2.1.1.272). Catalysed by cobalt-precorrin 5A hydrolase / cobalt-factor III methyltransferase / precorrin-3B C17-methyltransferase: DR62_2835.
Step 6: Cobalt-precorrin 4 <=> Cobalt-precorrin 5A. Cobalt-precorrin 4 + S-Adenosyl-L-methionine <=> Cobalt-precorrin 5A + S-Adenosyl-L-homocysteine (R05810, EC 2.1.1.271). Catalysed by precorrin-4/cobalt-precorrin-4 C11-methyltransferase: DR62_2842.
Step 7: Cobalt-precorrin 5A <=> Cobalt-precorrin 5B. Cobalt-precorrin 5A + H2O <=> Cobalt-precorrin 5B + Acetaldehyde (R07772, EC 3.7.1.12). Catalysed by cobalt-precorrin 5A hydrolase: DR62_2825; cobalt-precorrin 5A hydrolase / cobalt-factor III methyltransferase / precorrin-3B C17-methyltransferase: DR62_2835.
Step 8: Cobalt-precorrin 5B <=> Cobalt-precorrin 6. Cobalt-precorrin 5B + S-Adenosyl-L-methionine <=> Cobalt-precorrin 6 + S-Adenosyl-L-homocysteine (R07773, EC 2.1.1.195). Catalysed by cobalt-precorrin-5B (C1)-methyltransferase: DR62_2840.
Step 9: Cobalt-precorrin 6 <=> Cobalt-dihydro-precorrin 6. Cobalt-precorrin 6 + NADH + H+ <=> Cobalt-dihydro-precorrin 6 + NAD+ (R05812, EC 1.3.1.106). Catalysed by precorrin-6A/cobalt-precorrin-6A reductase: DR62_2841.
Step 10: Cobalt-dihydro-precorrin 6 <=> Cobalt-precorrin 7. Cobalt-dihydro-precorrin 6 + S-Adenosyl-L-methionine <=> Cobalt-precorrin 7 + S-Adenosyl-L-homocysteine + CO2 (R07774, EC 2.1.1.196). Catalysed by precorrin-6B C5,15-methyltransferase / cobalt-precorrin-6B C5,C15-methyltransferase: DR62_2839.
Step 11: Cobalt-precorrin 7 <=> Cobalt-precorrin 8. Cobalt-precorrin 7 + S-Adenosyl-L-methionine <=> Cobalt-precorrin 8 + S-Adenosyl-L-homocysteine (R07775, EC 2.1.1.289). Catalysed by precorrin-6B C5,15-methyltransferase / cobalt-precorrin-6B C5,C15-methyltransferase: DR62_2839.
Step 12: Cobalt-precorrin 8 <=> Cobyrinate (R05814, EC 5.4.99.60). Catalysed by precorrin-8X/cobalt-precorrin-8 methylmutase: DR62_2837.
Step 13: Cobyrinate <=> Cob(II)yrinate a,c diamide. Cobyrinate + 2 L-Glutamine + 2 ATP + 2 H2O <=> Cob(II)yrinate a,c diamide + 2 L-Glutamate + 2 ADP + 2 Orthophosphate (R05815, EC 6.3.5.11). Catalysed by cobyrinic acid a,c-diamide synthase: DR62_2823.

## Cobalamin biosynthesis, aerobic, uroporphyrinogen III => precorrin 2 => cobyrinate a,c-diamide (module M00925, partly present)
Step 1: Uroporphyrinogen III <=> Precorrin 2. Reaction R03194 (DR62_2031, DR62_3805, DR62_2084), as in step 1 of module M00924.
Step 2: Precorrin 2 <=> Precorrin 3A. S-Adenosyl-L-methionine + Precorrin 2 <=> S-Adenosyl-L-homocysteine + Precorrin 3A + H+ (R03948, EC 2.1.1.130). Catalysed by precorrin-2/cobalt-factor-2 C20-methyltransferase: DR62_2836.
Step 3: Precorrin 3A <=> Precorrin 3B. Precorrin 3A + Oxygen + NADH + H+ <=> Precorrin 3B + NAD+ + H2O (R05217, EC 1.14.13.83). Catalysed by precorrin-3B synthase: DR62_2838.
Step 4: Precorrin 3B <=> Precorrin 4. S-Adenosyl-L-methionine + Precorrin 3B <=> S-Adenosyl-L-homocysteine + Precorrin 4 (R05180, EC 2.1.1.131). Catalysed by cobalt-precorrin 5A hydrolase / cobalt-factor III methyltransferase / precorrin-3B C17-methyltransferase: DR62_2835.
Step 5: Precorrin 4 <=> Precorrin 5. S-Adenosyl-L-methionine + Precorrin 4 <=> S-Adenosyl-L-homocysteine + Precorrin 5 (R05181, EC 2.1.1.133). Catalysed by precorrin-4/cobalt-precorrin-4 C11-methyltransferase: DR62_2842.
Step 6: Precorrin 5 <=> Precorrin 6X. Reaction R05219. No gene is listed for this step.
Step 7: Precorrin 6X <=> Precorrin 6Y. Precorrin 6Y + NADP+ <=> Precorrin 6X + NADPH + H+ (R05150, EC 1.3.1.54). Catalysed by precorrin-6A/cobalt-precorrin-6A reductase: DR62_2841.
Step 8: Precorrin 6Y <=> Precorrin 8X. 2 S-Adenosyl-L-methionine + Precorrin 6Y <=> 2 S-Adenosyl-L-homocysteine + Precorrin 8X + CO2 (R05149, EC 2.1.1.132). Catalysed by precorrin-6B C5,15-methyltransferase / cobalt-precorrin-6B C5,C15-methyltransferase: DR62_2839.
Step 9: Precorrin 8X <=> Hydrogenobyrinate (R05177, EC 5.4.99.61). Catalysed by precorrin-8X/cobalt-precorrin-8 methylmutase: DR62_2837.
Step 10: Hydrogenobyrinate <=> Hydrogenobyrinate a,c diamide. Hydrogenobyrinate + 2 L-Glutamine + 2 ATP + 2 H2O <=> Hydrogenobyrinate a,c diamide + 2 Orthophosphate + 2 L-Glutamate + 2 ADP (R05224, EC 6.3.5.9). Catalysed by cobyrinic acid a,c-diamide synthase: DR62_2823.
Step 11: Hydrogenobyrinate a,c diamide <=> Cob(II)yrinate a,c diamide. Hydrogenobyrinate a,c diamide + Cobalt ion + ATP + H2O <=> Cob(II)yrinate a,c diamide + Orthophosphate + ADP + H+ (R05227, EC 6.6.1.2). Catalysed by cobaltochelatase CobN: DR62_2829.

## KDO2-lipid A biosynthesis, Raetz pathway, LpxL-LpxM type (module M00060, partly present)
Step 1: UDP-N-acetyl-alpha-D-glucosamine <=> UDP-3-O-(3-hydroxytetradecanoyl)-N-acetylglucosamine. (3R)-3-Hydroxytetradecanoyl-[acyl-carrier protein] + UDP-N-acetyl-alpha-D-glucosamine <=> Acyl-carrier protein + UDP-3-O-(3-hydroxytetradecanoyl)-N-acetylglucosamine (R04567, EC 2.3.1.129). Catalysed by UDP-N-acetylglucosamine acyltransferase: DR62_3190.
Step 2: UDP-3-O-(3-hydroxytetradecanoyl)-N-acetylglucosamine <=> UDP-3-O-(3-hydroxytetradecanoyl)-D-glucosamine. UDP-3-O-(3-hydroxytetradecanoyl)-N-acetylglucosamine + H2O <=> UDP-3-O-(3-hydroxytetradecanoyl)-D-glucosamine + Acetate (R04587, EC 3.5.1.108). Catalysed by UDP-3-O-[3-hydroxymyristoyl] N-acetylglucosamine deacetylase: DR62_521, DR62_739.
Step 3: UDP-3-O-(3-hydroxytetradecanoyl)-D-glucosamine <=> UDP-2,3-bis(3-hydroxytetradecanoyl)glucosamine. UDP-3-O-(3-hydroxytetradecanoyl)-D-glucosamine + (3R)-3-Hydroxytetradecanoyl-[acyl-carrier protein] <=> UDP-2,3-bis(3-hydroxytetradecanoyl)glucosamine + Acyl-carrier protein (R04550, EC 2.3.1.191). Catalysed by UDP-3-O-[3-hydroxymyristoyl] glucosamine N-acyltransferase: DR62_3192.
Step 4: UDP-2,3-bis(3-hydroxytetradecanoyl)glucosamine <=> Lipid X. UDP-2,3-bis(3-hydroxytetradecanoyl)glucosamine + H2O <=> UMP + Lipid X (R04549, EC 3.6.1.54). Catalysed by UDP-2,3-diacylglucosamine hydrolase: DR62_3292.
Step 5: UDP-2,3-bis(3-hydroxytetradecanoyl)glucosamine + Lipid X <=> Lipid A disaccharide. UDP-2,3-bis(3-hydroxytetradecanoyl)glucosamine + Lipid X <=> UDP + Lipid A disaccharide (R04606, EC 2.4.1.182). Catalysed by lipid-A-disaccharide synthase: DR62_3189.
Step 6: Lipid A disaccharide <=> 2,3,2'3'-Tetrakis(3-hydroxytetradecanoyl)-D-glucosaminyl-1,6-beta-D-glucosamine 1,4'-bisphosphate. ATP + Lipid A disaccharide <=> ADP + 2,3,2'3'-Tetrakis(3-hydroxytetradecanoyl)-D-glucosaminyl-1,6-beta-D-glucosamine 1,4'-bisphosphate (R04657, EC 2.7.1.130). Catalysed by tetraacyldisaccharide 4'-kinase: DR62_1939.
Step 7: 2,3,2'3'-Tetrakis(3-hydroxytetradecanoyl)-D-glucosaminyl-1,6-beta-D-glucosamine 1,4'-bisphosphate <=> 3-Deoxy-D-manno-octulosonyl-lipid IV(A). 2,3,2'3'-Tetrakis(3-hydroxytetradecanoyl)-D-glucosaminyl-1,6-beta-D-glucosamine 1,4'-bisphosphate + CMP-3-deoxy-D-manno-octulosonate <=> 3-Deoxy-D-manno-octulosonyl-lipid IV(A) + CMP (R04658, EC 2.4.99.12). Catalysed by 3-deoxy-D-manno-octulosonic-acid transferase: DR62_389.
Step 8: 3-Deoxy-D-manno-octulosonyl-lipid IV(A) <=> KDO2-lipid IVA. 3-Deoxy-D-manno-octulosonyl-lipid IV(A) + CMP-3-deoxy-D-manno-octulosonate <=> KDO2-lipid IVA + CMP (R05074, EC 2.4.99.13). Catalysed by 3-deoxy-D-manno-octulosonic-acid transferase: DR62_389.
Step 9: KDO2-lipid IVA <=> Lauroyl-KDO2-lipid IV(A). Dodecanoyl-[acyl-carrier protein] + KDO2-lipid IVA <=> Lauroyl-KDO2-lipid IV(A) + Acyl-carrier protein (R05146, EC 2.3.1.241). Catalysed by Kdo2-lipid IVA lauroyltransferase/acyltransferase: DR62_1365.
Step 10: Lauroyl-KDO2-lipid IV(A) <=> KDO2-lipid A. Reaction R05075. No gene is listed for this step.

## Methionine biosynthesis, aspartate => homoserine => methionine (module M00017, partly present)
Step 1: L-Aspartate <=> 4-Phospho-L-aspartate. Reaction R00480 (DR62_3284), as in step 1 of module M00016.
Step 2: 4-Phospho-L-aspartate <=> L-Aspartate 4-semialdehyde. Reaction R02291 (DR62_5631), as in step 2 of module M00016.
Step 3: L-Aspartate 4-semialdehyde <=> L-Homoserine. Reaction R01773 (DR62_3038), as in step 3 of module M00018. Alternatively: Reaction R01775 (DR62_3038), as in step 3 of module M00018.
Step 4: L-Homoserine <=> O-Succinyl-L-homoserine. Succinyl-CoA + L-Homoserine <=> CoA + O-Succinyl-L-homoserine (R01777, EC 2.3.1.46). Catalysed by homoserine O-acetyltransferase/O-succinyltransferase: metX (DR62_1350).
Step 5: O-Succinyl-L-homoserine <=> L-Cystathionine. Reaction R03260. No gene is listed for this step.
Step 6: From the product of step 3: L-Homoserine <=> O-Phospho-L-homoserine. Reaction R01771 (DR62_5519), as in step 4 of module M00018.
Step 7: O-Phospho-L-homoserine <=> L-Cystathionine. Reaction R13363. No gene is listed for this step.
Step 8: L-Cystathionine <=> L-Homocysteine. L-Cystathionine + H2O <=> L-Homocysteine + Ammonia + Pyruvate (R01286, EC 4.4.1.13). Catalysed by cysteine-S-conjugate beta-lyase: DR62_2973.
Step 9: L-Homocysteine <=> L-Methionine. 5-Methyltetrahydrofolate + L-Homocysteine <=> Tetrahydrofolate + L-Methionine (R00946, EC 2.1.1.13). Catalysed by 5-methyltetrahydrofolate--homocysteine methyltransferase: DR62_1551, DR62_1552. Alternatively: 5-Methyltetrahydropteroyltri-L-glutamate + L-Homocysteine <=> Tetrahydropteroyltri-L-glutamate + L-Methionine (R04405, EC 2.1.1.14). Catalysed by 5-methyltetrahydropteroyltriglutamate--homocysteine methyltransferase: DR62_244.

## Reductive citrate cycle (Arnon-Buchanan cycle) (module M00173, partly present)
Step 1: Acetyl-CoA <=> Pyruvate. Reaction R01196 or R10866. No gene is listed for this step.
Step 2: Pyruvate <=> Phosphoenolpyruvate. ATP + Pyruvate + H2O <=> AMP + Phosphoenolpyruvate + Orthophosphate (R00199, EC 2.7.9.2). Catalysed by pyruvate, water dikinase: DR62_3183.
Step 3: Phosphoenolpyruvate <=> Oxaloacetate. Orthophosphate + Oxaloacetate <=> H2O + Phosphoenolpyruvate + CO2 (R00345, EC 4.1.1.31). Catalysed by phosphoenolpyruvate carboxylase: DR62_2082.
Step 4: Oxaloacetate <=> (S)-Malate. Reaction R00342 (DR62_4064, DR62_5614), as in step 10 of module M00009.
Step 5: (S)-Malate <=> Fumarate. Reaction R01082 (DR62_4534, DR62_167), as in step 9 of module M00009.
Step 6: Fumarate <=> Succinate. Reaction R02164 (DR62_5618, sdhB, DR62_5616, DR62_5617), as in step 8 of module M00009.
Step 7: Succinate <=> Succinyl-CoA. Reaction R00405 (DR62_1842, sucC), as in step 7 of module M00009.
Step 8: Succinyl-CoA <=> 2-Oxoglutarate. Reaction R01197. No gene is listed for this step.
Step 9: 2-Oxoglutarate <=> Isocitrate. Reaction R00267 (DR62_1956), as in step 3 of module M00009.
Step 10: Isocitrate <=> cis-Aconitate. Reaction R01900 (acnA), as in step 2 of module M00009.
Step 11: cis-Aconitate <=> Citrate. Reaction R01325 (acnA), as in step 2 of module M00009.
Step 12: Citrate <=> (3S)-Citryl-CoA. Reaction R01322. No gene is listed for this step.
Step 13: (3S)-Citryl-CoA <=> Oxaloacetate + Acetyl-CoA. Reaction R00354. No gene is listed for this step.

## Pimeloyl-ACP biosynthesis, BioC-BioH pathway, malonyl-ACP => pimeloyl-ACP (module M00572, partly present)
Step 1: Malonyl-[acyl-carrier protein] <=> Malonyl-[acp] methyl ester. S-Adenosyl-L-methionine + Malonyl-[acyl-carrier protein] <=> S-Adenosyl-L-homocysteine + Malonyl-[acp] methyl ester (R09543, EC 2.1.1.197). Catalysed by malonyl-CoA O-methyltransferase: DR62_1618.
Step 2: Malonyl-[acp] methyl ester <=> 3-Ketoglutaryl-[acp] methyl ester. Malonyl-[acp] methyl ester + Malonyl-[acyl-carrier protein] <=> 3-Ketoglutaryl-[acp] methyl ester + CO2 + Acyl-carrier protein (R10115, EC 2.3.1.179). Catalysed by 3-oxoacyl-[acyl-carrier-protein] synthase II: DR62_131.
Step 3: 3-Ketoglutaryl-[acp] methyl ester <=> 3-Hydroxyglutaryl-[acp] methyl ester. 3-Ketoglutaryl-[acp] methyl ester + NADPH + H+ <=> 3-Hydroxyglutaryl-[acp] methyl ester + NADP+ (R10116, EC 1.1.1.100). Catalysed by 3-oxoacyl-[acyl-carrier protein] reductase: fabG, DR62_2268, DR62_3818, DR62_3989, DR62_5237.
Step 4: 3-Hydroxyglutaryl-[acp] methyl ester <=> Enoylglutaryl-[acp] methyl ester. 3-Hydroxyglutaryl-[acp] methyl ester <=> Enoylglutaryl-[acp] methyl ester + H2O (R10117, EC 4.2.1.59). Catalysed by 3-hydroxyacyl-[acyl-carrier-protein] dehydratase: fabZ.
Step 5: Enoylglutaryl-[acp] methyl ester <=> Glutaryl-[acp] methyl ester. Enoylglutaryl-[acp] methyl ester + NADPH + H+ <=> Glutaryl-[acp] methyl ester + NADP+ (R10118, EC 1.3.1.10). Catalysed by enoyl-[acyl-carrier protein] reductase I: DR62_3252, DR62_4145.
Step 6: Glutaryl-[acp] methyl ester <=> 3-Ketopimeloyl-[acp] methyl ester. Glutaryl-[acp] methyl ester + Malonyl-[acyl-carrier protein] <=> 3-Ketopimeloyl-[acp] methyl ester + CO2 + Acyl-carrier protein (R10119, EC 2.3.1.179). Catalysed by 3-oxoacyl-[acyl-carrier-protein] synthase II: DR62_131.
Step 7: 3-Ketopimeloyl-[acp] methyl ester <=> 3-Hydroxypimeloyl-[acp] methyl ester. 3-Ketopimeloyl-[acp] methyl ester + NADPH + H+ <=> 3-Hydroxypimeloyl-[acp] methyl ester + NADP+ (R10120, EC 1.1.1.100). Catalysed by 3-oxoacyl-[acyl-carrier protein] reductase: fabG, DR62_2268, DR62_3818, DR62_3989, DR62_5237.
Step 8: 3-Hydroxypimeloyl-[acp] methyl ester <=> Enoylpimeloyl-[acp] methyl ester. 3-Hydroxypimeloyl-[acp] methyl ester <=> Enoylpimeloyl-[acp] methyl ester + H2O (R10121, EC 4.2.1.59). Catalysed by 3-hydroxyacyl-[acyl-carrier-protein] dehydratase: fabZ.
Step 9: Enoylpimeloyl-[acp] methyl ester <=> Pimeloyl-[acyl-carrier protein] methyl ester. Enoylpimeloyl-[acp] methyl ester + NADPH + H+ <=> Pimeloyl-[acyl-carrier protein] methyl ester + NADP+ (R10122, EC 1.3.1.10). Catalysed by enoyl-[acyl-carrier protein] reductase I: DR62_3252, DR62_4145.
Step 10: Pimeloyl-[acyl-carrier protein] methyl ester <=> Pimeloyl-[acyl-carrier protein]. Reaction R09725. No gene is listed for this step.

## Riboflavin biosynthesis, plants and bacteria, GTP => riboflavin/FMN/FAD (module M00125, partly present)
Step 1: GTP <=> 2,5-Diamino-6-(5-phospho-D-ribosylamino)pyrimidin-4(3H)-one. GTP + 4 H2O <=> Formate + 2,5-Diamino-6-(5-phospho-D-ribosylamino)pyrimidin-4(3H)-one + 2 Orthophosphate (R00425, EC 3.5.4.25). Catalysed by GTP cyclohydrolase II: DR62_3484, DR62_3682; 3,4-dihydroxy 2-butanone 4-phosphate synthase / GTP cyclohydrolase II: DR62_330.
Step 2: 2,5-Diamino-6-(5-phospho-D-ribosylamino)pyrimidin-4(3H)-one <=> 5-Amino-6-(5'-phosphoribosylamino)uracil. 2,5-Diamino-6-(5-phospho-D-ribosylamino)pyrimidin-4(3H)-one + H2O <=> 5-Amino-6-(5'-phosphoribosylamino)uracil + Ammonia (R03459, EC 3.5.4.26). Catalysed by diaminohydroxyphosphoribosylaminopyrimidine deaminase / 5-amino-6-(5-phosphoribosylamino)uracil reductase: DR62_328, DR62_3686.
Step 3: 5-Amino-6-(5'-phosphoribosylamino)uracil <=> 5-Amino-6-(5'-phospho-D-ribitylamino)uracil. 5-Amino-6-(5'-phospho-D-ribitylamino)uracil + NADP+ <=> 5-Amino-6-(5'-phosphoribosylamino)uracil + NADPH + H+ (R03458, EC 1.1.1.193). Catalysed by diaminohydroxyphosphoribosylaminopyrimidine deaminase / 5-amino-6-(5-phosphoribosylamino)uracil reductase: DR62_328, DR62_3686.
Step 4: 5-Amino-6-(5'-phospho-D-ribitylamino)uracil <=> 5-Amino-6-(1-D-ribitylamino)uracil. Reaction R07280. No gene is listed for this step.
Step 5: New starting compound: D-Ribulose 5-phosphate <=> L-3,4-Dihydroxybutan-2-one 4-phosphate. D-Ribulose 5-phosphate <=> L-3,4-Dihydroxybutan-2-one 4-phosphate + Formate (R07281, EC 4.1.99.12). Catalysed by 3,4-dihydroxy 2-butanone 4-phosphate synthase: DR62_1794; 3,4-dihydroxy 2-butanone 4-phosphate synthase / GTP cyclohydrolase II: DR62_330.
Step 6: 5-Amino-6-(1-D-ribitylamino)uracil + L-3,4-Dihydroxybutan-2-one 4-phosphate <=> 6,7-Dimethyl-8-(D-ribityl)lumazine. 5-Amino-6-(1-D-ribitylamino)uracil + L-3,4-Dihydroxybutan-2-one 4-phosphate <=> 6,7-Dimethyl-8-(D-ribityl)lumazine + 2 H2O + Orthophosphate (R04457, EC 2.5.1.78). Catalysed by 6,7-dimethyl-8-ribityllumazine synthase: DR62_331.
Step 7: 6,7-Dimethyl-8-(D-ribityl)lumazine <=> Riboflavin. 2 6,7-Dimethyl-8-(D-ribityl)lumazine <=> Riboflavin + 5-Amino-6-(1-D-ribitylamino)uracil (R00066, EC 2.5.1.9). Catalysed by riboflavin synthase: DR62_329.
Step 8: Riboflavin <=> FMN. ATP + Riboflavin <=> ADP + FMN (R00549, EC 2.7.1.26). Catalysed by riboflavin kinase / FMN adenylyltransferase: DR62_1968.
Step 9: FMN <=> FAD. ATP + FMN <=> Diphosphate + FAD (R00161, EC 2.7.7.2). Catalysed by riboflavin kinase / FMN adenylyltransferase: DR62_1968.

## C5 isoprenoid biosynthesis, non-mevalonate pathway (module M00096, partly present)
Step 1: D-Glyceraldehyde 3-phosphate + Pyruvate <=> 1-Deoxy-D-xylulose 5-phosphate. Pyruvate + D-Glyceraldehyde 3-phosphate <=> 1-Deoxy-D-xylulose 5-phosphate + CO2 (R05636, EC 2.2.1.7). Catalysed by 1-deoxy-D-xylulose-5-phosphate synthase: DR62_5532.
Step 2: 1-Deoxy-D-xylulose 5-phosphate <=> 2-C-Methyl-D-erythritol 4-phosphate. 2-C-Methyl-D-erythritol 4-phosphate + NADP+ <=> 1-Deoxy-D-xylulose 5-phosphate + NADPH + H+ (R05688, EC 1.1.1.267). Catalysed by 1-deoxy-D-xylulose-5-phosphate reductoisomerase: DR62_3196.
Step 3: 2-C-Methyl-D-erythritol 4-phosphate <=> 4-(Cytidine 5'-diphospho)-2-C-methyl-D-erythritol. 2-C-Methyl-D-erythritol 4-phosphate + CTP <=> 4-(Cytidine 5'-diphospho)-2-C-methyl-D-erythritol + Diphosphate (R05633, EC 2.7.7.60). Catalysed by 2-C-methyl-D-erythritol 4-phosphate cytidylyltransferase: DR62_3140.
Step 4: 4-(Cytidine 5'-diphospho)-2-C-methyl-D-erythritol <=> 2-Phospho-4-(cytidine 5'-diphospho)-2-C-methyl-D-erythritol. 4-(Cytidine 5'-diphospho)-2-C-methyl-D-erythritol + ATP <=> 2-Phospho-4-(cytidine 5'-diphospho)-2-C-methyl-D-erythritol + ADP (R05634, EC 2.7.1.148). Catalysed by 4-diphosphocytidyl-2-C-methyl-D-erythritol kinase: ipk (DR62_1670).
Step 5: 2-Phospho-4-(cytidine 5'-diphospho)-2-C-methyl-D-erythritol <=> 2-C-Methyl-D-erythritol 2,4-cyclodiphosphate. 2-Phospho-4-(cytidine 5'-diphospho)-2-C-methyl-D-erythritol <=> 2-C-Methyl-D-erythritol 2,4-cyclodiphosphate + CMP (R05637, EC 4.6.1.12). Catalysed by 2-C-methyl-D-erythritol 2,4-cyclodiphosphate synthase: DR62_3139.
Step 6: 2-C-Methyl-D-erythritol 2,4-cyclodiphosphate <=> 1-Hydroxy-2-methyl-2-butenyl 4-diphosphate. 2-C-Methyl-D-erythritol 2,4-cyclodiphosphate + 2 Reduced ferredoxin <=> 1-Hydroxy-2-methyl-2-butenyl 4-diphosphate + H2O + 2 Oxidized ferredoxin (R08689, EC 1.17.7.1). Catalysed by (E)-4-hydroxy-3-methylbut-2-enyl-diphosphate synthase: ispG (DR62_3002). Alternatively: 1-Hydroxy-2-methyl-2-butenyl 4-diphosphate + H2O + Oxidized flavodoxin <=> 2-C-Methyl-D-erythritol 2,4-cyclodiphosphate + Reduced flavodoxin (R10859, EC 1.17.7.3). Catalysed by (E)-4-hydroxy-3-methylbut-2-enyl-diphosphate synthase: ispG.
Step 7: 1-Hydroxy-2-methyl-2-butenyl 4-diphosphate <=> Isopentenyl diphosphate. 1-Hydroxy-2-methyl-2-butenyl 4-diphosphate + 2 Reduced ferredoxin + 2 H+ <=> Isopentenyl diphosphate + 2 Oxidized ferredoxin + H2O (R05884, EC 1.17.7.4). Catalysed by 4-hydroxy-3-methylbut-2-en-1-yl diphosphate reductase: ispH (DR62_1980), DR62_4764.
Step 8: Isopentenyl diphosphate <=> Dimethylallyl diphosphate. Reaction R01123. No gene is listed for this step.

## Phenylacetate degradation, phenylaxetate => acetyl-CoA/succinyl-CoA (module M00878, partly present)
Step 1: Phenylacetic acid <=> Phenylacetyl-CoA. ATP + Phenylacetic acid + CoA <=> AMP + Diphosphate + Phenylacetyl-CoA (R02539, EC 6.2.1.30). Catalysed by phenylacetate-CoA ligase: DR62_3614, DR62_772.
Step 2: Phenylacetyl-CoA <=> 2-(1,2-Epoxy-1,2-dihydrophenyl)acetyl-CoA. Phenylacetyl-CoA + Oxygen + NADPH + H+ <=> 2-(1,2-Epoxy-1,2-dihydrophenyl)acetyl-CoA + H2O + NADP+ (R09838, EC 1.14.13.149). Catalysed by ring-1,2-phenylacetyl-CoA epoxidase subunit PaaA: DR62_1004; ring-1,2-phenylacetyl-CoA epoxidase subunit PaaB: DR62_1005; ring-1,2-phenylacetyl-CoA epoxidase subunit PaaC: DR62_1006; ring-1,2-phenylacetyl-CoA epoxidase subunit PaaD: DR62_1007; ring-1,2-phenylacetyl-CoA epoxidase subunit PaaE: DR62_1008.
Step 3: 2-(1,2-Epoxy-1,2-dihydrophenyl)acetyl-CoA <=> 2-Oxepin-2(3H)-ylideneacetyl-CoA (R09837, EC 5.3.3.18). Catalysed by 2-(1,2-epoxy-1,2-dihydrophenyl)acetyl-CoA isomerase: DR62_770.
Step 4: 2-Oxepin-2(3H)-ylideneacetyl-CoA <=> 3-Oxo-5,6-dehydrosuberyl-CoA semialdehyde. Reaction R09836. No gene is listed for this step.
Step 5: 3-Oxo-5,6-dehydrosuberyl-CoA semialdehyde <=> 3-Oxo-5,6-dehydrosuberyl-CoA. Reaction R09820. No gene is listed for this step.
Step 6: 3-Oxo-5,6-dehydrosuberyl-CoA <=> 5-Carboxy-2-pentenoyl-CoA. 3-Oxo-5,6-dehydrosuberyl-CoA + CoA <=> 5-Carboxy-2-pentenoyl-CoA + Acetyl-CoA (R09839, EC 2.3.1.223). Catalysed by 2-(1,2-epoxy-1,2-dihydrophenyl)acetyl-CoA isomerase: DR62_770.
Step 7: 5-Carboxy-2-pentenoyl-CoA <=> (3S)-3-Hydroxyadipyl-CoA. 5-Carboxy-2-pentenoyl-CoA + H2O <=> (3S)-3-Hydroxyadipyl-CoA (R06942, EC 4.2.1.17). Catalysed by enoyl-CoA hydratase: DR62_767; 3-hydroxyacyl-CoA dehydrogenase / enoyl-CoA hydratase / 3-hydroxybutyryl-CoA epimerase: DR62_1251.
Step 8: (3S)-3-Hydroxyadipyl-CoA <=> 3-Oxoadipyl-CoA. (3S)-3-Hydroxyadipyl-CoA + NAD+ <=> 3-Oxoadipyl-CoA + NADH + H+ (R06941, EC 1.1.1.157, 1.1.1.35). Catalysed by 3-hydroxybutyryl-CoA dehydrogenase: DR62_5255; 3-hydroxyacyl-CoA dehydrogenase / enoyl-CoA hydratase / 3-hydroxybutyryl-CoA epimerase: DR62_1251.
Step 9: 3-Oxoadipyl-CoA <=> Succinyl-CoA. Succinyl-CoA + Acetyl-CoA <=> CoA + 3-Oxoadipyl-CoA (R00829, EC 2.3.1.16). Catalysed by acetyl-CoA acyltransferase: DR62_3089, DR62_1766.

## NAD biosynthesis, tryptophan => quinolinate => NAD (module M00912, partly present)
Step 1: L-Tryptophan <=> L-Formylkynurenine. L-Tryptophan + Oxygen <=> L-Formylkynurenine (R00678, EC 1.13.11.11). Catalysed by tryptophan 2,3-dioxygenase: DR62_1907.
Step 2: L-Formylkynurenine <=> L-Kynurenine. L-Formylkynurenine + H2O <=> Formate + L-Kynurenine (R01959, EC 3.5.1.9). Catalysed by arylformamidase: DR62_1909.
Step 3: L-Kynurenine <=> 3-Hydroxy-L-kynurenine. Reaction R01960. No gene is listed for this step.
Step 4: 3-Hydroxy-L-kynurenine <=> 3-Hydroxyanthranilate. 3-Hydroxy-L-kynurenine + H2O <=> 3-Hydroxyanthranilate + L-Alanine (R02668, EC 3.7.1.3). Catalysed by kynureninase: DR62_1908.
Step 5: 3-Hydroxyanthranilate <=> 2-Amino-3-carboxymuconate semialdehyde. Reaction R02665. No gene is listed for this step.
Step 6: 2-Amino-3-carboxymuconate semialdehyde <=> Quinolinate. Quinolinate + H2O <=> 2-Amino-3-carboxymuconate semialdehyde (R04293). Non-enzymatic.
Step 7: Quinolinate <=> Nicotinate D-ribonucleotide. Reaction R03348 (DR62_1974), as in step 3 of module M00115.
Step 8: Nicotinate D-ribonucleotide <=> Deamino-NAD+. Reaction R03005 (DR62_06430), as in step 4 of module M00115.
Step 9: Deamino-NAD+ <=> NAD+. Reaction R00189 (DR62_3425), as in step 5 of module M00115. Alternatively: Reaction R00257 (DR62_2094), as in step 5 of module M00115.

## De novo pyrimidine biosynthesis, glutamine (+ PRPP) => UMP (module M00051, partly present)
Step 1: L-Glutamine <=> Carbamoyl phosphate. 2 ATP + L-Glutamine + HCO3- + H2O <=> 2 ADP + Orthophosphate + L-Glutamate + Carbamoyl phosphate (R00575, EC 6.3.5.5). Catalysed by carbamoyl-phosphate synthase large subunit: carB (DR62_2463); carbamoyl-phosphate synthase small subunit: DR62_2461.
Step 2: Carbamoyl phosphate <=> N-Carbamoyl-L-aspartate. Carbamoyl phosphate + L-Aspartate <=> Orthophosphate + N-Carbamoyl-L-aspartate (R01397, EC 2.1.3.2). Catalysed by aspartate carbamoyltransferase catalytic subunit: DR62_3762, pyrB (DR62_416).
Step 3: N-Carbamoyl-L-aspartate <=> (S)-Dihydroorotate. (S)-Dihydroorotate + H2O <=> N-Carbamoyl-L-aspartate (R01993, EC 3.5.2.3). Catalysed by dihydroorotase: DR62_415, DR62_635.
Step 4: (S)-Dihydroorotate <=> Orotate. (S)-Dihydroorotate + Quinone <=> Orotate + Hydroquinone (R01868, EC 1.3.5.2). Catalysed by dihydroorotate dehydrogenase: DR62_2728.
Step 5: Orotate + 5-Phospho-alpha-D-ribose 1-diphosphate <=> Orotidine 5'-phosphate. Orotidine 5'-phosphate + Diphosphate <=> Orotate + 5-Phospho-alpha-D-ribose 1-diphosphate (R01870, EC 2.4.2.10). Catalysed by orotate phosphoribosyltransferase: DR62_1017.
Step 6: Orotidine 5'-phosphate <=> UMP. Orotidine 5'-phosphate <=> UMP + CO2 (R00965, EC 4.1.1.23). Catalysed by orotidine-5'-phosphate decarboxylase: pyrF (DR62_681).

## Thiamine biosynthesis, prokaryotes, AIR (+ DXP/glycine) => TMP/TPP (module M00895, partly present)
Step 1: Sulfur-carrier protein <=> Adenylyl-[sulfur-carrier protein]. Reaction R07459. No gene is listed for this step.
Step 2: Adenylyl-[sulfur-carrier protein] <=> Thiocarboxy-[sulfur-carrier protein]. Reaction R07461. No gene is listed for this step.
Step 3: New starting compound: Glycine <=> Iminoglycine. Glycine + Oxygen <=> Iminoglycine + Hydrogen peroxide (R07463, EC 1.4.3.19). Catalysed by glycine oxidase: DR62_912.
Step 4: 1-Deoxy-D-xylulose 5-phosphate + Iminoglycine + Thiocarboxy-[sulfur-carrier protein] <=> 2-[(2R,5Z)-2-Carboxy-4-methylthiazol-5(2H)-ylidene]ethyl phosphate. 1-Deoxy-D-xylulose 5-phosphate + Iminoglycine + Thiocarboxy-[sulfur-carrier protein] <=> 2-[(2R,5Z)-2-Carboxy-4-methylthiazol-5(2H)-ylidene]ethyl phosphate + Sulfur-carrier protein + 2 H2O (R10247, EC 2.8.1.10). Catalysed by thiazole synthase: DR62_910.
Step 5: 2-[(2R,5Z)-2-Carboxy-4-methylthiazol-5(2H)-ylidene]ethyl phosphate <=> 2-(2-Carboxy-4-methylthiazol-5-yl)ethyl phosphate. Reaction R09977. No gene is listed for this step.
Step 6: New starting compound: Aminoimidazole ribotide <=> 4-Amino-2-methyl-5-(phosphooxymethyl)pyrimidine. Aminoimidazole ribotide + S-Adenosyl-L-methionine <=> 4-Amino-2-methyl-5-(phosphooxymethyl)pyrimidine + 5'-Deoxyadenosine + L-Methionine + Formate + CO (R03472, EC 4.1.99.17). Catalysed by phosphomethylpyrimidine synthase: DR62_2400.
Step 7: 4-Amino-2-methyl-5-(phosphooxymethyl)pyrimidine <=> 4-Amino-5-hydroxymethyl-2-methylpyrimidine diphosphate. Reaction R04509 (DR62_3224, DR62_3662, DR62_422), as in step 3 of module M00899.
Step 8: 4-Amino-5-hydroxymethyl-2-methylpyrimidine diphosphate + 2-(2-Carboxy-4-methylthiazol-5-yl)ethyl phosphate <=> Thiamin monophosphate. 4-Amino-5-hydroxymethyl-2-methylpyrimidine diphosphate + 2-(2-Carboxy-4-methylthiazol-5-yl)ethyl phosphate <=> Thiamin monophosphate + Diphosphate + CO2 (R10712, EC 2.5.1.3). Catalysed by thiamine-phosphate pyrophosphorylase: DR62_06000.
Step 9: Thiamin monophosphate <=> Thiamin diphosphate. ATP + Thiamin monophosphate <=> ADP + Thiamin diphosphate (R00617, EC 2.7.4.16). Catalysed by thiamine-monophosphate kinase: DR62_678.

## Pyridoxal phosphate biosynthesis, erythrose-4P => pyridoxal-P (module M00124, partly present)
Step 1: D-Erythrose 4-phosphate <=> 4-Phospho-D-erythronate. Reaction R01825. No gene is listed for this step.
Step 2: 4-Phospho-D-erythronate <=> 2-Oxo-3-hydroxy-4-phosphobutanoate. Reaction R04210. No gene is listed for this step.
Step 3: 2-Oxo-3-hydroxy-4-phosphobutanoate <=> O-Phospho-4-hydroxy-L-threonine. O-Phospho-4-hydroxy-L-threonine + 2-Oxoglutarate <=> 2-Oxo-3-hydroxy-4-phosphobutanoate + L-Glutamate (R05085, EC 2.6.1.52). Catalysed by phosphoserine aminotransferase: DR62_217, DR62_3263.
Step 4: O-Phospho-4-hydroxy-L-threonine <=> 2-Amino-3-oxo-4-phosphonooxybutyrate. O-Phospho-4-hydroxy-L-threonine + NAD+ <=> 2-Amino-3-oxo-4-phosphonooxybutyrate + NADH + H+ (R05681, EC 1.1.1.262). Catalysed by 4-hydroxythreonine-4-phosphate dehydrogenase: pdxA (DR62_1776).
Step 5: 2-Amino-3-oxo-4-phosphonooxybutyrate <=> 3-Amino-2-oxopropyl phosphate. 2-Amino-3-oxo-4-phosphonooxybutyrate <=> 3-Amino-2-oxopropyl phosphate + CO2 (R07406, EC 1.1.1.262). Catalysed by 4-hydroxythreonine-4-phosphate dehydrogenase: pdxA.
Step 6: 3-Amino-2-oxopropyl phosphate <=> Pyridoxine phosphate. 3-Amino-2-oxopropyl phosphate + 1-Deoxy-D-xylulose 5-phosphate <=> Pyridoxine phosphate + Orthophosphate + 2 H2O (R05838, EC 2.6.99.2). Catalysed by pyridoxine 5-phosphate synthase: DR62_119.
Step 7: Pyridoxine phosphate <=> Pyridoxal phosphate. Pyridoxine phosphate + Oxygen <=> Hydrogen peroxide + Pyridoxal phosphate (R00278, EC 1.4.3.5). Catalysed by pyridoxamine 5'-phosphate oxidase: DR62_1915.

## Denitrification, nitrate => nitrogen (module M00529, partly present)
Step 1: Nitrate <=> Nitrite. Reaction R00798 (narZ, narH, DR62_1657, DR62_3358, DR62_3715), as in step 1 of module M00531.
Step 2: Nitrite <=> Nitric oxide. Nitric oxide + H2O + Ferricytochrome c <=> Nitrite + Ferrocytochrome c + H+ (R00783, EC 1.7.2.1). Catalysed by nitrite reductase (NO-forming): DR62_3420, DR62_3970. Alternatively: Nitric oxide + H2O + Oxidized azurin <=> Nitrite + Reduced azurin + H+ (R00785, EC 1.7.2.1). Catalysed by nitrite reductase (NO-forming): DR62_3420, DR62_3970.
Step 3: Nitric oxide <=> Nitrous oxide. 2 Nitric oxide + 2 Ferrocytochrome c + 2 H+ <=> Nitrous oxide + 2 Ferricytochrome c + H2O (R00294, EC 1.7.2.5). Catalysed by nitric oxide reductase subunit B: DR62_3969, DR62_40.
Step 4: Nitrous oxide <=> Nitrogen. Nitrogen + 2 Ferricytochrome c + H2O <=> Nitrous oxide + 2 Ferrocytochrome c + 2 H+ (R02804, EC 1.7.2.4). Catalysed by nitrous-oxide reductase: DR62_2911.

## Purine degradation, xanthine => urea (module M00546, partly present)
Step 1: Xanthine <=> Urate. Reaction R02103 (DR62_453, DR62_452), as in step 7 of module M00958.
Step 2: Urate <=> 5-Hydroxyisourate. Reaction R02106 or R09514. No gene is listed for this step.
